One subsystem of KBase model GCF_000325665.1, a genome-scale metabolic model of Brachyspira pilosicoli P43/6/78: 8 reactions and 8 genes.
The model file names no subsystems; reactions are grouped by the subsystem or pathway that their identifiers have in BiGG, VMH, KEGG or MetaCyc, so a group may be only a fragment of its pathway.

reaction | equation | compartment | EC | gene rule | PMID
L-Alanine:NAD+ oxidoreductase (deaminating) | H2O + NAD + L-Alanine ⇌ NADH + NH3 + Pyruvate + H+ | cytosol | 1.4.1.1 | BPP43_RS02710 | -
L-Aspartate:ammonia ligase (AMP-forming) | ATP + NH3 + L-Aspartate → PPi + AMP + 2 H+ + L-Asparagine | cytosol | 6.3.1.1, 6.3.5.4 | - | -
L-Glutamate:ammonia ligase (ADP-forming) | ATP + NH3 + L-Glutamate → ADP + Phosphate + L-Glutamine + H+ | cytosol | 6.3.1.2 | BPP43_RS02475 | -
L-Glutamine amidohydrolase | H2O + L-Glutamine → NH3 + L-Glutamate | cytosol | 3.5.1.2, 3.5.1.38, 6.3.5.4 | BPP43_RS03175 | -
L-Glutamate:NADP+ oxidoreductase (deaminating) | H2O + NADP + L-Glutamate ⇌ NADPH + NH3 + 2-Oxoglutarate + H+ | cytosol | 1.4.1.3, 1.4.1.4 | BPP43_RS07975 | -
L-Aspartate:2-oxoglutarate aminotransferase | 2-Oxoglutarate + L-Aspartate ⇌ L-Glutamate + Oxaloacetate | cytosol | 2.6.1.1 | BPP43_RS00785 and BPP43_RS01635 | -
L-Glutamate:NADP+ oxidoreductase (transaminating) | NADP + 2 L-Glutamate ⇌ NADPH + 2-Oxoglutarate + L-Glutamine + H+ | cytosol | 1.4.1.13 | BPP43_RS10810 and BPP43_RS00760 | -
L-glutamine:D-fructose-6-phosphate isomerase (deaminating) | L-Glutamine + D-fructose-6-phosphate → L-Glutamate + D-Glucosamine phosphate | cytosol | 2.6.1.16 | - | -

Genes: BPP43_RS02475, BPP43_RS03175, BPP43_RS07975, BPP43_RS02710, BPP43_RS00785, BPP43_RS01635, BPP43_RS10810, BPP43_RS00760

Subsystem: Alanine, aspartate and glutamate metabolism